Pathway: Nucleotide metabolism - Mannheimia granulomatis
KEGG pathway mgra01232
Organism: Mannheimia granulomatis (Prokaryotes > Bacteria > other Gammaproteobacteria > Mannheimia)
Derived from the reference map by orthology, which does not show that the pathway is active here.
Only part of this genome's gene assignments is listed here.
Class: Pathway map

## Adenine ribonucleotide biosynthesis, IMP => ADP,ATP (module M00049, complete in this genome)
1) IMP => N6-(1,2-Dicarboxyethyl)-AMP. GTP + IMP + L-Aspartate <=> GDP + Orthophosphate + N6-(1,2-Dicarboxyethyl)-AMP (R01135, EC 6.3.4.4). Catalysed by adenylosuccinate synthase: A4G16_02140.
2) N6-(1,2-Dicarboxyethyl)-AMP => AMP. N6-(1,2-Dicarboxyethyl)-AMP <=> Fumarate + AMP (R01083, EC 4.3.2.2). Catalysed by adenylosuccinate lyase: A4G16_03380.
3) AMP <=> ADP. ATP + AMP <=> 2 ADP (R00127, EC 2.7.4.3). Catalysed by adenylate kinase: A4G16_06670.
4) ADP <=> ATP. Reaction R00331.

## Adenine ribonucleotide degradation, AMP => Urate (module M00958, partly present)
1) AMP => IMP. Reaction R00181.
2) IMP => Inosine. IMP + H2O <=> Inosine + Orthophosphate (R01126, EC 3.1.3.5). Catalysed by 5'-nucleotidase / UDP-sugar diphosphatase: ushA (A4G16_04160).
3) From the substrate of step 1: AMP => Adenosine. AMP + H2O <=> Adenosine + Orthophosphate (R00183, EC 3.1.3.5). Catalysed by 5'-nucleotidase / UDP-sugar diphosphatase: ushA.
4) Adenosine => Inosine. Adenosine + H2O <=> Inosine + Ammonia (R01560, EC 3.5.4.4). Catalysed by purine-nucleoside/S-methyl-5'-thioadenosine phosphorylase / adenosine deaminase: A4G16_04605.
5) Inosine <=> Hypoxanthine. Inosine + Orthophosphate <=> Hypoxanthine + alpha-D-Ribose 1-phosphate (R01863, EC 2.4.2.1). Catalysed by purine-nucleoside/S-methyl-5'-thioadenosine phosphorylase / adenosine deaminase: A4G16_04605.
6) Hypoxanthine => Xanthine. Reaction R01768 or R01769.
7) Xanthine => Urate. Reaction R02103 or R02107.

## Guanine ribonucleotide degradation, GMP => Urate (module M00959, partly present)
1) GMP => Guanosine. GMP + H2O <=> Guanosine + Orthophosphate (R01227, EC 3.1.3.5). Catalysed by 5'-nucleotidase / UDP-sugar diphosphatase: ushA.
2) Guanosine <=> Guanine. Guanosine + Orthophosphate <=> Guanine + alpha-D-Ribose 1-phosphate (R02147, EC 2.4.2.1). Catalysed by purine-nucleoside/S-methyl-5'-thioadenosine phosphorylase / adenosine deaminase: A4G16_04605.
3) Guanine => Xanthine. Reaction R01676.
4) Xanthine => Urate. Reaction R02103 or R02107.

## Further reactions
- dUMP => dTMP. dUMP + 5,10-Methylenetetrahydrofolate <=> Dihydrofolate + dTMP (R02101, EC 2.1.1.45). Catalysed by thymidylate synthase: A4G16_07090.
- UTP => CTP. ATP + UTP + Ammonia <=> ADP + Orthophosphate + CTP (R00571, EC 6.3.4.2). Catalysed by CTP synthase: A4G16_06900.
- UTP => CTP. ATP + UTP + L-Glutamine + H2O <=> ADP + Orthophosphate + CTP + L-Glutamate (R00573, EC 6.3.4.2). Catalysed by CTP synthase: A4G16_06900.
- AMP => Adenine. AMP + H2O <=> Adenine + D-Ribose 5-phosphate (R00182, EC 3.2.2.4). Catalysed by pyrimidine/purine-5'-nucleotide nucleosidase: A4G16_06225.
- dGMP => Deoxyguanosine. dGMP + H2O <=> Deoxyguanosine + Orthophosphate (R01968, EC 3.1.3.5). Catalysed by 5'-nucleotidase / UDP-sugar diphosphatase: ushA.
- CMP => Cytosine. CMP + H2O <=> Cytosine + D-Ribose 5-phosphate (R00510, EC 3.2.2.10). Catalysed by pyrimidine/purine-5'-nucleotide nucleosidase: A4G16_06225.
- Uracil => UMP. UMP + Diphosphate <=> Uracil + 5-Phospho-alpha-D-ribose 1-diphosphate (R00966, EC 2.4.2.9). Catalysed by uracil phosphoribosyltransferase: A4G16_05435; pyrimidine operon attenuation protein / uracil phosphoribosyltransferase: A4G16_05420.
- UMP => Uridine. UMP + H2O <=> Uridine + Orthophosphate (R00963, EC 3.1.3.5). Catalysed by 5'-nucleotidase / UDP-sugar diphosphatase: ushA.
- Uridine => UMP. ATP + Uridine <=> ADP + UMP (R00964, EC 2.7.1.48). Catalysed by uridine kinase: A4G16_02940.
- UMP => Uracil. UMP + H2O <=> Uracil + D-Ribose 5-phosphate (R12955, EC 3.2.2.10). Catalysed by pyrimidine/purine-5'-nucleotide nucleosidase: A4G16_06225.
- Uridine => UMP. GTP + Uridine <=> GDP + UMP (R00968, EC 2.7.1.48). Catalysed by uridine kinase: A4G16_02940.
- Uridine => Uracil. Uridine + H2O <=> Uracil + D-Ribose (R01080, EC 3.2.2.3). Catalysed by inosine/uridine nucleosidase: rihB (A4G16_09705).
- CMP => Cytidine. CMP + H2O <=> Cytidine + Orthophosphate (R00511, EC 3.1.3.5). Catalysed by 5'-nucleotidase / UDP-sugar diphosphatase: ushA.
- Cytidine => CMP. ATP + Cytidine <=> ADP + CMP (R00513, EC 2.7.1.48). Catalysed by uridine kinase: A4G16_02940.
- Cytidine => CMP. GTP + Cytidine <=> GDP + CMP (R00517, EC 2.7.1.48). Catalysed by uridine kinase: A4G16_02940.
- dUMP => Deoxyuridine. dUMP + H2O <=> Deoxyuridine + Orthophosphate (R02102, EC 3.1.3.5). Catalysed by 5'-nucleotidase / UDP-sugar diphosphatase: ushA.
- Deoxyuridine => dUMP. ATP + Deoxyuridine <=> ADP + dUMP (R02099, EC 2.7.1.21). Catalysed by thymidine kinase: A4G16_04300.
- dCMP => Deoxycytidine. dCMP + H2O <=> Deoxycytidine + Orthophosphate (R01664, EC 3.1.3.5). Catalysed by 5'-nucleotidase / UDP-sugar diphosphatase: ushA.
- dTMP => Thymidine. dTMP + H2O <=> Thymidine + Orthophosphate (R01569, EC 3.1.3.5). Catalysed by 5'-nucleotidase / UDP-sugar diphosphatase: ushA.
- Thymidine => dTMP. ATP + Thymidine <=> ADP + dTMP (R01567, EC 2.7.1.21). Catalysed by thymidine kinase: A4G16_04300.
- dTMP => Thymine. dTMP + H2O <=> Thymine + 2-Deoxy-D-ribose 1-phosphate (R12956, EC 3.2.2.10). Catalysed by pyrimidine/purine-5'-nucleotide nucleosidase: A4G16_06225.
- Inosine => Hypoxanthine. Inosine + H2O <=> Hypoxanthine + D-Ribose (R01770, EC 3.2.2.2). Catalysed by inosine/uridine nucleosidase: rihB.
- Adenosine <=> Adenine. Adenosine + Orthophosphate <=> Adenine + alpha-D-Ribose 1-phosphate (R01561, EC 2.4.2.1). Catalysed by purine-nucleoside/S-methyl-5'-thioadenosine phosphorylase / adenosine deaminase: A4G16_04605.
- Xanthosine 5'-phosphate => Xanthosine. Xanthosine 5'-phosphate + H2O <=> Xanthosine + Orthophosphate (R02719, EC 3.1.3.5). Catalysed by 5'-nucleotidase / UDP-sugar diphosphatase: ushA.
- 2'-Deoxyinosine 5'-phosphate => Deoxyinosine. 2'-Deoxyinosine 5'-phosphate + H2O <=> Deoxyinosine + Orthophosphate (R12958, EC 3.1.3.5). Catalysed by 5'-nucleotidase / UDP-sugar diphosphatase: ushA.
- dAMP <=> dADP. ATP + dAMP <=> ADP + dADP (R01547, EC 2.7.4.3). Catalysed by adenylate kinase: A4G16_06670.
- dAMP => Deoxyadenosine. dAMP + H2O <=> Deoxyadenosine + Orthophosphate (R02088, EC 3.1.3.5). Catalysed by 5'-nucleotidase / UDP-sugar diphosphatase: ushA.

## Modules complete in this genome
- Adenine ribonucleotide biosynthesis, IMP => ADP,ATP (M00049)
- Pyrimidine deoxyribonucleotide biosynthesis, UDP => dTTP (M00938)
